Vitamins and Cofactor Biosynthesis in an organism or community that the file does not name
Subsystem of iFX1172 (FengxuSysbio/eciFX1172), a genome-scale metabolic model of an organism or community that the file does not name. It holds 9 reactions and 5 genes.
The model file names no subsystems; reactions are grouped by the subsystem or pathway that their identifiers have in BiGG, VMH, KEGG or MetaCyc, so a group may be only a fragment of its pathway.

1. adenosylcobinamide-phosphate synthase, EC 6.3.1.10
   adenosyl-cobyric acid + 1-Aminopropan-2-ol + ATP -> Adenosyl cobinamide + ADP + H+ + Phosphate  (cytoplasm)
   Genes: GA0070618_3347
   Note: Included by getModelFromHomology

2. adenosylcobinamide-phosphate synthase, EC 6.3.1.10
   adenosyl-cobyric acid + D-1-Aminopropan-2-ol O-phosphate + ATP -> Adenosyl cobinamide phosphate + ADP + H+ + Phosphate  (cytoplasm)
   Genes: GA0070618_3347
   Note: Included by getModelFromHomology

3. cobalt-precorrin-8X methylmutase, EC 5.4.99.60
   cobalt-precorrin 8 -> Cobyrinic acid  (cytoplasm)
   Genes: GA0070618_5766
   Note: Included by getModelFromHomology

4. cob(II)yrinic acid a,c-diamide reductase
   2 Cob(II)yrinate a,c diamide + Nicotinamide adenine dinucleotide - reduced -> 2 Cob(I)yrinate a,c diamide + H+ + Nicotinamide adenine dinucleotide  (cytoplasm)
   Note: Included from gap-filling with RAVEN

5. 1,4-dihydroxy-6-naphthoate synthase
   Cyclic de-hypoxanthine futalosine -> 1,4-Dihydroxy-6-naphthoate + D-Glyceraldehyde  (cytoplasm)
   Genes: GA0070618_1505
   Note: Included by getModelFromHomology

6. futalosine hydrolase, EC 3.2.2.26
   futalosine + H2O -> de-Hypoxanthine futalosine + Hypoxanthine  (cytoplasm)
   Genes: mqnB
   Note: Added via addRxnsGenesMets()

7. hydroxymethylpyrimidine kinase (CTP), EC 2.7.1.49
   4-Amino-5-hydroxymethyl-2-methylpyrimidine + CTP -> 4-Amino-2-methyl-5-phosphomethylpyrimidine + CDP + H+  (cytoplasm)
   Genes: GA0070618_2884
   Note: Included by getModelFromHomology

8. hydroxymethylpyrimidine kinase (UTP), EC 2.7.1.49
   4-Amino-5-hydroxymethyl-2-methylpyrimidine + UTP -> 4-Amino-2-methyl-5-phosphomethylpyrimidine + H+ + UDP  (cytoplasm)
   Genes: GA0070618_2884
   Note: Included by getModelFromHomology

9. hydroxymethylpyrimidine kinase (GTP), EC 2.7.1.49
   4-Amino-5-hydroxymethyl-2-methylpyrimidine + GTP -> 4-Amino-2-methyl-5-phosphomethylpyrimidine + GDP + H+  (cytoplasm)
   Genes: GA0070618_2884
   Note: Included by getModelFromHomology

Genes: GA0070618_3347, GA0070618_5766, GA0070618_1505, mqnB, GA0070618_2884